One subsystem of 699035.5.PATRIC.KEGGprot.bhi (csbl/cdifficile_diet_interactions), a genome-scale metabolic model of an organism or community that the file does not name: 39 reactions and 48 genes.
The model file names no subsystems; reactions are grouped by the subsystem or pathway that their identifiers have in BiGG, VMH, KEGG or MetaCyc, so a group may be only a fragment of its pathway.
The model names genes by KEGG entries, such as cdf:CD630_28650. These are probably homologs, not this organism's own genes.

reaction | equation | compartment | EC | gene rule | PMID
Ferroxidase, Iron Ii:Oxygen Oxidoreductase | 4 Fe2+ + O2 + 4 H+ <=> 4 fe3 + 2 H2O | cytosol | 1.16.3.1 | cdf:CD630_28650 or saci:Sinac_7157 or tep:TepRe1_0133 or hcv:FTV88_2344 | -
CobT | Dimethylbenzimidazole + Nicotinate ribonucleotide <=> alpha-Ribazole 5'-phosphate + H+ + Niacin | cytosol | 2.4.2.21 | cdf:CD630_34390 | -
alpha-ribazole 5-phosphate phosphatase | H2O + alpha-Ribazole 5'-phosphate => alpha-Ribazole + Phosphate | cytosol | 3.1.3.73 | cdc:CD196_3212 or thep:DYI95_010310 | -
Cobs | alpha-Ribazole + Adenosylcobinamide-GDP <=> Calomide + H+ + GMP | cytosol | 2.7.8.26 | cdf:CD630_34370 | -
Atp:Cob(I)Alamin Co-Beta-Adenosyltransferase | Cbl + ATP <=> Triphosphate + Calomide | cytosol | 2.5.1.17 | cdc:CD196_1794 | -
precorrin-6Y:NADP+ oxidoreductase | Precorrin 6B + NADP <=> Precorrin 6A + NADPH + H+ | cytosol | 1.3.1.54 | cdf:CD630_34230 | -
threonine-phosphate synthase | ATP + L-Threonine <=> ADP + H+ + L-Threonine phosphate | cytosol | 2.7.1.-, 2.7.1.177 | cdf:CD630_34310 | -
L-threonine-O-3-phosphate carboxy-lyase | L-Threonine phosphate + H+ => CO2 + (R)-1-Aminopropan-2-yl phosphate | cytosol | 4.1.1.81 | cdf:CD630_34320 or cdc:CD196_2533 | -
Adenosylcobinamide-Phosphate Synthase | (R)-1-Aminopropan-2-yl phosphate + Adenosylcobyric acid + ATP <=> Adenosyl cobinamide phosphate + ADP + Phosphate + H+ | cytosol | 6.3.1.10 | cdc:CD196_3209 or thv:ADU37_CDS17790 | -
rxn04413 | GTP + Adenosyl cobinamide <=> GDP + H+ + Adenosyl cobinamide phosphate | cytosol | 2.7.1.156 | cdf:CD630_34380 | -
Adenosyl cobinamide phosphate guanyltransferase | GTP + Adenosyl cobinamide phosphate <=> Adenosylcobinamide-GDP + PPi | cytosol | 2.7.7.62 | cdf:CD630_34380 or nid:NPIRD3C_0475 | -
Adenosyl cobinamide kinase | Adenosyl cobinamide + ATP <=> Adenosyl cobinamide phosphate + ADP + H+ | cytosol | 2.7.1.156 | cdf:CD630_34380 | -
adenosylcobyric acid synthase (glutamine-hydrolysing) | Adenosyl cobyrinate diamide + 4 H2O + 4 ATP + 4 L-Glutamine <=> Adenosylcobyric acid + 4 ADP + 4 Phosphate + 4 L-Glutamate + 4 H+ | cytosol | 6.3.5.10 | cdf:CD630_34350 | -
Cobyrinate:L-Glutamine Amido-Ligase (Adp-Forming) | Cobyrinate + 2 H2O + 2 ATP + 2 L-Glutamine <=> 2 ADP + 2 Phosphate + 2 L-Glutamate + 2 H+ + Cob(II)yrinate diamide | cytosol | 6.3.5.11 | cdc:CD196_3210 | -
rxn06887 | Hydrogenobyrinate + 2 H2O + 2 ATP + 2 L-Glutamine <=> 2 ADP + 2 Phosphate + 2 L-Glutamate + 2 H+ + Hydrogenobyrinate diamide | cytosol | 6.3.5.9 | cdc:CD196_3210 | -
Hydrogenobyrinic-Acid-A,C-Diamide:Cobalt Cobalt-Ligase (Adp-Forming) | Hydrogenobyrinate diamide + H2O + ATP + Co2+ <=> Cob(II)yrinate diamide + ADP + Phosphate + 5 H+ | cytosol | 6.6.1.2 | ruk:A4V00_03225 | -
adenosylcobyric acid:(R)-1-aminopropan-2-ol ligase (ADP-forming) | 1-Aminopropan-2-ol + ATP + Adenosylcobyric acid <=> Adenosyl cobinamide + ADP + Phosphate + H+ | cytosol | 6.3.1.10 | cdc:CD196_3209 or thv:ADU37_CDS17790 | -
RXN-10642 | UroporphyrinogenI + 4 H+ => CoproporphyrinogenI + 4 CO2 | cytosol | 4.1.1.37 | cdc:CD196_1655 | -
(S)-4-Amino-5-oxopentanoate 4,5-aminomutase | L-Glutamate1-semialdehyde <=> 5-Aminolevulinate | cytosol | 5.4.3.8 | ncn:BZZ01_15460 | -
5-Aminolevulinate hydro-lyase(adding 5-aminolevulinate and | 2 5-Aminolevulinate => Porphobilinogen + 2 H2O + H+ | cytosol | 4.2.1.24 | cdf:CD630_34190 | -
(4-[2-carboxyethyl]-3-[carboxymethyl]pyrrol-2-yl)methyltransferase (hydrolysing) | H2O + 4 Porphobilinogen => 4 NH3 + Hydroxymethylbilane | cytosol | 2.5.1.61, 4.3.1.8 | cdf:CD630_34210 | -
Hydroxymethylbilane hydro-lyase(cyclizing) | Hydroxymethylbilane <=> UroporphyrinogenIII + H2O | cytosol | 4.2.1.75 | cdf:CD630_34200 or ial:IALB_0540 | -
Uroporphyrinogen Methyltransferase | 2 S-Adenosyl-L-methionine + UroporphyrinogenIII <=> Precorrin 2 + 2 S-Adenosyl-homocysteine + H+ | cytosol | 2.1.1.107 | cdf:CD630_34200 | -
S-Adenosyl-L-Methionine:Cobalt-Precorrin-5B (C1)-Methyltransferase | S-Adenosyl-L-methionine + Cobalt-precorrin 5B <=> S-Adenosyl-homocysteine + H+ + Cobalt-precorrin 6 | cytosol | 2.1.1.195 | fpa:FPR_29210 or fpr:FP2_02770 or pth:PTH_0951 or shi:Shel_21220 or cdf:CD630_34290 or fpra:CG447_11805 | -
S-Adenosyl-L-methionine:precorrin-3B C17-methyltransferase | Precorrin 3B + S-Adenosyl-L-methionine <=> Precorrin 4 + S-Adenosyl-homocysteine + 2 H+ | cytosol | 2.1.1.131 | fgo:C4N16_00305 or cdf:CD630_34240 | -
precorrin-3B C17-methyltransferase | Cobalt-precorrin 3 + S-Adenosyl-L-methionine <=> Cobalt-precorrin 4 + S-Adenosyl-homocysteine + H+ | cytosol | 2.1.1.131 | fgo:C4N16_00305 or cdf:CD630_34240 | -
S-adenosyl-L-methionine:precorrin-4 C11 methyltransferase | S-Adenosyl-L-methionine + Precorrin 4 <=> Precorrin 5 + S-Adenosyl-homocysteine + H+ | cytosol | 2.1.1.133 | cdf:CD630_34260 | -
Precorrin-4 C11-Methyltransferase | S-Adenosyl-L-methionine + Cobalt-precorrin 4 <=> S-Adenosyl-homocysteine + Cobalt-precorrin 5 | cytosol | 2.1.1.133 | cdf:CD630_34260 | -
Cobalt-Precorrin5A Hydrolase | Cobalt-precorrin 5 + H2O <=> Cobalt-precorrin 5B + H+ + Acetaldehyde | cytosol | 3.7.1.12 | cdf:CD630_34250 | -
precorrin-6A reductase | Cobalt-precorrin 6 + NADPH + 2 H+ <=> Cobalt-precorrin 6B + NADP | cytosol | 1.3.1.54 | cdf:CD630_34230 | -
S-Adenosyl-L-methionine:uroporphyrin-III C-methyltransferase | NAD + Precorrin 2 <=> NADH + 2 H+ + Sirohydrochlorin | cytosol | 1.3.1.76 | cdc:CD196_3194 | -
Anaerobic Cobalt Chelatase | Co2+ + Sirohydrochlorin <=> Cobalt-precorrin 2 + 2 H+ | cytosol | 4.99.1.3 | tsg:HLK68_10090 or kal:KALB_1452 | -
Sirohydrochlorin Ferrochelatase | Sirohydrochlorin + Fe2+ <=> Siroheme + 2 H+ | cytosol | 4.99.1.4 | cdc:CD196_3194 | -
Uroporphyrinogen Iii Decarboxylase | 4 H+ + UroporphyrinogenIII => 4 CO2 + CoproporphyrinogenIII | cytosol | 4.1.1.37 | cdc:CD196_1655 | -
Coproporphyrinogen-Iii:S-Adenosyl-L-Methionine Oxidoreductase(Decarboxylating) | CoproporphyrinogenIII + 2 S-Adenosyl-L-methionine <=> ProtoporphyrinogenIX + 2 5'-Deoxyadenosine + 2 CO2 + 2 L-Methionine | cytosol | 1.3.98.3, 1.3.99.22 | roc:HF520_03170 or rus:RBI_I01273 or dca:Desca_0473 or grl:LPB144_08830 | -
protoporphyrinogen IX:menaquinone oxidoreductase | ProtoporphyrinogenIX + 3 mql7 <=> Protoporphyrin + 3 Menaquinol | cytosol | 1.3.5.3 | hmn:HM131_02340 or mhaz:BHR79_08075 or cdc:CD196_1602 | -
Magnesium-protoporphyrin IX chelatase | Mg + H2O + ATP + Protoporphyrin <=> Mg-protoporphyrin IX + ADP + Phosphate + 3 H+ | cytosol | 6.6.1.1 | cyb:CYB_0714 | -
precorrin-8X methylmutase | Cobalt-precorrin 8 <=> H+ + Cobyrinate | cytosol | 5.4.1.2, 5.4.99.60 | cdf:CD630_34300 | -
Precorrin 8X 11,12-methylmutase | Precorrin 8 + 3 H+ <=> Hydrogenobyrinate | cytosol | 5.4.1.2, 5.4.99.61 | cdf:CD630_34300 | -

Subsystem: Porphyrin and chlorophyll metabolism